Pathway: Biosynthesis of secondary metabolites - Thermoanaerobacter wiegelii (part 2 of 2)
KEGG pathway twi01110
Organism: Thermoanaerobacter wiegelii (Prokaryotes > Bacteria > Clostridia > Thermoanaerobacter)
The steps and any description are KEGG's general ones. This genome's genes are matched to them by orthology.

## Further reactions
- Phosphoenolpyruvate + Glycerone <=> Pyruvate + Glycerone phosphate (R01012, EC 2.7.1.121). Catalysed by phosphoenolpyruvate---glycerone phosphotransferase subunit DhaK: Thewi_2004.
- 2,3-Bis-(O-geranylgeranyl)-sn-glycerol 1-phosphate <=> 2,3-Bis-(O-phytanyl)-sn-glycerol 1-phosphate. 2,3-Bis-(O-phytanyl)-sn-glycerol 1-phosphate + 8 NAD+ <=> 2,3-Bis-(O-geranylgeranyl)-sn-glycerol 1-phosphate + 8 NADH + 8 H+ (R10325, EC 1.3.1.101). Catalysed by digeranylgeranylglycerophospholipid reductase: Thewi_0279.
- 2,3-Bis-(O-geranylgeranyl)-sn-glycerol 1-phosphate <=> 2,3-Bis-(O-phytanyl)-sn-glycerol 1-phosphate. 2,3-Bis-(O-phytanyl)-sn-glycerol 1-phosphate + 8 NADP+ <=> 2,3-Bis-(O-geranylgeranyl)-sn-glycerol 1-phosphate + 8 NADPH + 8 H+ (R10326, EC 1.3.1.101). Catalysed by digeranylgeranylglycerophospholipid reductase: Thewi_0279.
- 2,3-Bis-(O-geranylgeranyl)-sn-glycerol 1-phosphate <=> 2,3-Bis-(O-phytanyl)-sn-glycerol 1-phosphate. 2,3-Bis-(O-phytanyl)-sn-glycerol 1-phosphate + Acceptor <=> 2,3-Bis-(O-geranylgeranyl)-sn-glycerol 1-phosphate + Reduced acceptor (R10331, EC 1.3.7.11). Catalysed by digeranylgeranylglycerophospholipid reductase: Thewi_0279.
- Pyruvate <=> Phosphoenolpyruvate. ATP + Pyruvate <=> ADP + Phosphoenolpyruvate (R00200, EC 2.7.1.40). Catalysed by pyruvate kinase: Thewi_1786.
- Pyruvate <=> Acetyl-CoA. Pyruvate + CoA + NAD+ <=> Acetyl-CoA + CO2 + NADH + H+ (R00209, EC 1.2.1.104). Catalysed by dihydrolipoyl dehydrogenase: Thewi_0096, Thewi_0296; pyruvate dehydrogenase E2 component (dihydrolipoyllysine-residue acetyltransferase): Thewi_1627, Thewi_2360.
- Pyruvate <=> Acetyl-CoA. 2 Reduced ferredoxin + Acetyl-CoA + CO2 + 2 H+ <=> 2 Oxidized ferredoxin + Pyruvate + CoA (R01196, EC 1.2.7.1, 1.2.7.11). Catalysed by 2-oxoglutarate/2-oxoacid ferredoxin oxidoreductase subunit alpha: Thewi_1295, Thewi_2183; 2-oxoglutarate/2-oxoacid ferredoxin oxidoreductase subunit beta: Thewi_1296, Thewi_2182; pyruvate-ferredoxin/flavodoxin oxidoreductase: Thewi_0500, Thewi_2348.
- L-Tyrosine <=> 3-(4-Hydroxyphenyl)pyruvate. L-Tyrosine + 2-Oxoglutarate <=> 3-(4-Hydroxyphenyl)pyruvate + L-Glutamate (R00734, EC 2.6.1.1, 2.6.1.9). Catalysed by aspartate aminotransferase: Thewi_1323; histidinol-phosphate aminotransferase: Thewi_2032.
- Dimethylallyl diphosphate <=> tRNA containing 6-isopentenyladenosine. Dimethylallyl diphosphate + tRNA adenine <=> Diphosphate + tRNA containing 6-isopentenyladenosine (R01122, EC 2.5.1.75). Catalysed by tRNA dimethylallyltransferase: Thewi_1315.
- Dimethylallyl diphosphate <=> 1-Hydroxy-2-methyl-2-butenyl 4-diphosphate. Dimethylallyl diphosphate + 2 Oxidized ferredoxin + H2O <=> 1-Hydroxy-2-methyl-2-butenyl 4-diphosphate + 2 Reduced ferredoxin + 2 H+ (R08210, EC 1.17.7.4). Catalysed by 4-hydroxy-3-methylbut-2-en-1-yl diphosphate reductase: Thewi_1307.
- Diacetyl <=> (S)-Acetoin. Diacetyl + NADH + H+ <=> (S)-Acetoin + NAD+ (R09078, EC 1.1.1.304). Catalysed by meso-butanediol dehydrogenase / (S,S)-butanediol dehydrogenase / diacetyl reductase: Thewi_1877; meso-butanediol dehydrogenase / (S,S)-butanediol dehydrogenase / diacetyl reductase: Thewi_0199.
- L-Valine <=> 3-Methyl-2-oxobutanoic acid. L-Valine + H2O + NAD+ <=> 3-Methyl-2-oxobutanoic acid + Ammonia + NADH + H+ (R01434, EC 1.4.1.9). Catalysed by leucine dehydrogenase: Thewi_2187.
- L-Isoleucine <=> (S)-3-Methyl-2-oxopentanoic acid. L-Isoleucine + NAD+ + H2O <=> (S)-3-Methyl-2-oxopentanoic acid + Ammonia + NADH + H+ (R02196, EC 1.4.1.9). Catalysed by leucine dehydrogenase: Thewi_2187.
- 2-Oxoglutarate <=> Succinyl-CoA. 2 Reduced ferredoxin + Succinyl-CoA + CO2 + 2 H+ <=> 2 Oxidized ferredoxin + 2-Oxoglutarate + CoA (R01197, EC 1.2.7.11, 1.2.7.3). Catalysed by 2-oxoglutarate/2-oxoacid ferredoxin oxidoreductase subunit alpha: Thewi_1295, Thewi_2183; 2-oxoglutarate/2-oxoacid ferredoxin oxidoreductase subunit beta: Thewi_1296, Thewi_2182; 2-oxoglutarate ferredoxin oxidoreductase subunit delta: Thewi_1294, Thewi_2184; 2-oxoglutarate ferredoxin oxidoreductase subunit gamma: Thewi_1297, Thewi_2181.
- 2-Oxoglutarate <=> Succinyl-CoA. 2-Oxoglutarate + CoA + NAD+ <=> Succinyl-CoA + CO2 + NADH + H+ (R08549, EC 1.2.1.105). Catalysed by dihydrolipoyl dehydrogenase: Thewi_0096, Thewi_0296.
- L-Glutamate <=> 2-Oxoglutarate. 2 L-Glutamate + NADP+ <=> L-Glutamine + 2-Oxoglutarate + NADPH + H+ (R00114, EC 1.4.1.13). Catalysed by glutamate synthase (NADPH) small chain: Thewi_0645, Thewi_1978, Thewi_2520.
- L-Glutamate <=> L-Glutamyl 5-phosphate. ATP + L-Glutamate <=> ADP + L-Glutamyl 5-phosphate (R00239, EC 2.7.2.11). Catalysed by glutamate 5-kinase: Thewi_1226.
- L-Glutamate <=> N-Acetyl-L-glutamate. Acetyl-CoA + L-Glutamate <=> CoA + N-Acetyl-L-glutamate (R00259, EC 2.3.1.1). Catalysed by glutamate N-acetyltransferase / amino-acid N-acetyltransferase: Thewi_2512.
- N-Acetyl-L-glutamate <=> N-Acetyl-L-glutamate 5-phosphate. ATP + N-Acetyl-L-glutamate <=> ADP + N-Acetyl-L-glutamate 5-phosphate (R02649, EC 2.7.2.8). Catalysed by acetylglutamate kinase: Thewi_2511.
- Uroporphyrinogen I <=> Coproporphyrinogen I. Uroporphyrinogen I <=> Coproporphyrinogen I + 4 CO2 (R04972, EC 4.1.1.37). Catalysed by uroporphyrinogen decarboxylase: Thewi_2113.
- 3-Phospho-D-glycerate <=> 3-Phospho-D-glyceroyl phosphate. ATP + 3-Phospho-D-glycerate <=> ADP + 3-Phospho-D-glyceroyl phosphate (R01512, EC 2.7.2.3). Catalysed by phosphoglycerate kinase: Thewi_1688.
- 3-Phospho-D-glycerate <=> 3-Phosphonooxypyruvate. 3-Phospho-D-glycerate + NAD+ <=> 3-Phosphonooxypyruvate + NADH + H+ (R01513, EC 1.1.1.95). Catalysed by D-3-phosphoglycerate dehydrogenase / 2-oxoglutarate reductase: Thewi_0371, Thewi_1729, Thewi_1731, Thewi_2601.
- L-Serine <=> Pyruvate. L-Serine <=> Pyruvate + Ammonia (R00220, EC 4.3.1.17). Catalysed by L-serine dehydratase: Thewi_1102, Thewi_1103.
- L-Serine <=> O-Phospho-L-serine. O-Phospho-L-serine + H2O <=> L-Serine + Orthophosphate (R00582, EC 3.1.3.3). Catalysed by phosphoserine phosphatase: Thewi_1301.
- L-Homocysteine <=> L-Methionine. 5-Methyltetrahydrofolate + L-Homocysteine <=> Tetrahydrofolate + L-Methionine (R00946, EC 2.1.1.13). Catalysed by 5-methyltetrahydrofolate--homocysteine methyltransferase: Thewi_1765.
- 2-(2'-Methylthio)ethylmalic acid <=> 3-(2'-Methylthio)ethylmalic acid (R08620, EC 4.2.1.170). Catalysed by 3-isopropylmalate/(R)-2-methylmalate dehydratase large subunit: Thewi_0016.
- 2-Oxo-5-methylthiopentanoic acid <=> Homomethionine. 2-Oxo-5-methylthiopentanoic acid + L-Amino acid <=> Homomethionine + 2-Oxo acid (R08622, EC 2.6.1.-). Catalysed by branched-chain amino acid aminotransferase: Thewi_1022.
- D-Glycerate <=> 2-Phospho-D-glycerate. D-Glycerate + ATP <=> 2-Phospho-D-glycerate + ADP (R08572, EC 2.7.1.165). Catalysed by glycerate 2-kinase: Thewi_1548.
- 2-Phospho-D-glycerate <=> Phosphoenolpyruvate. 2-Phospho-D-glycerate <=> Phosphoenolpyruvate + H2O (R00658, EC 4.2.1.11). Catalysed by enolase 1/2/3: Thewi_1685.
- 2-Phospho-D-glycerate <=> 3-Phospho-D-glycerate (R01518, EC 5.4.2.11, 5.4.2.12). Catalysed by 2,3-bisphosphoglycerate-dependent phosphoglycerate mutase: Thewi_2490; 2,3-bisphosphoglycerate-independent phosphoglycerate mutase: Thewi_1686.
- Ammonia <=> Carbamoyl phosphate. ATP + Ammonia + HCO3- <=> ADP + Carbamoyl phosphate + H2O (R00150, EC 2.7.2.2). Catalysed by carbamate kinase: Thewi_0604.
- Ammonia <=> L-Glutamine. L-Glutamine + H2O <=> L-Glutamate + Ammonia (R00256, EC 3.5.1.2, 6.3.5.5). Catalysed by carbamoyl-phosphate synthase large subunit: Thewi_2508; carbamoyl-phosphate synthase small subunit: Thewi_2509; phosphoribosylformylglycinamidine synthase subunit PurQ / glutaminase: Thewi_0672.
- L-Proline <=> (S)-1-Pyrroline-5-carboxylate. L-Proline + NAD+ <=> (S)-1-Pyrroline-5-carboxylate + NADH + H+ (R01248, EC 1.5.1.2). Catalysed by pyrroline-5-carboxylate reductase: Thewi_1317.
- L-Proline <=> (S)-1-Pyrroline-5-carboxylate. L-Proline + NADP+ <=> (S)-1-Pyrroline-5-carboxylate + NADPH + H+ (R01251, EC 1.5.1.2). Catalysed by pyrroline-5-carboxylate reductase: Thewi_1317.
- ATP + Glycerol <=> ADP + sn-Glycerol 3-phosphate (R00847, EC 2.7.1.30). Catalysed by glycerol kinase: Thewi_2009.
- Phosphatidate <=> CDP-diacylglycerol. CTP + Phosphatidate <=> Diphosphate + CDP-diacylglycerol (R01799, EC 2.7.7.41). Catalysed by phosphatidate cytidylyltransferase: Thewi_1359.
- Phosphatidate <=> 1-Acyl-sn-glycerol 3-phosphate. Phosphatidate + CoA <=> 1-Acyl-sn-glycerol 3-phosphate + Acyl-CoA (R02241, EC 2.3.1.51). Catalysed by 1-acyl-sn-glycerol-3-phosphate acyltransferase: Thewi_1306, Thewi_2177.
- 1,2-Diacyl-sn-glycerol <=> Phosphatidate. ATP + 1,2-Diacyl-sn-glycerol <=> ADP + Phosphatidate (R02240, EC 2.7.1.107). Catalysed by diacylglycerol kinase (ATP): Thewi_1057.
- ADP <=> ATP. ATP + NDP <=> ADP + Nucleoside triphosphate (R00331, EC 2.7.4.6). Catalysed by nucleoside-diphosphate kinase: Thewi_0868.
- L-Glutamate 5-semialdehyde <=> L-Glutamyl 5-phosphate. L-Glutamate 5-semialdehyde + Orthophosphate + NADP+ <=> L-Glutamyl 5-phosphate + NADPH + H+ (R03313, EC 1.2.1.41). Catalysed by glutamate-5-semialdehyde dehydrogenase: Thewi_1227.
- N-Acetyl-L-glutamate 5-semialdehyde <=> N-Acetyl-L-glutamate 5-phosphate. N-Acetyl-L-glutamate 5-semialdehyde + Orthophosphate + NADP+ <=> N-Acetyl-L-glutamate 5-phosphate + NADPH + H+ (R03443, EC 1.2.1.38). Catalysed by N-acetyl-gamma-glutamyl-phosphate reductase: Thewi_2513.
- S-Adenosylmethioninamine + Putrescine <=> Spermidine. S-Adenosylmethioninamine + Putrescine <=> 5'-Methylthioadenosine + Spermidine (R01920, EC 2.5.1.16). Catalysed by spermidine synthase: Thewi_1288.
- sn-Glycerol 3-phosphate <=> Glycerone phosphate. sn-Glycerol 3-phosphate + NAD+ <=> Glycerone phosphate + NADH + H+ (R00842, EC 1.1.1.94). Catalysed by glycerol-3-phosphate dehydrogenase (NAD(P)+): Thewi_1575.
- sn-Glycerol 3-phosphate <=> Glycerone phosphate. sn-Glycerol 3-phosphate + NADP+ <=> Glycerone phosphate + NADPH + H+ (R00844, EC 1.1.1.94). Catalysed by glycerol-3-phosphate dehydrogenase (NAD(P)+): Thewi_1575.
- sn-Glycerol 3-phosphate <=> Glycerone phosphate. sn-Glycerol 3-phosphate + FAD <=> Glycerone phosphate + FADH2 (R00848, EC 1.1.5.3). Catalysed by glycerol-3-phosphate dehydrogenase: Thewi_2008.
- sn-Glycerol 3-phosphate <=> 1-Acyl-sn-glycerol 3-phosphate. Acyl phosphate + sn-Glycerol 3-phosphate <=> 1-Acyl-sn-glycerol 3-phosphate + Orthophosphate (R12241, EC 2.3.1.275). Catalysed by acyl phosphate:glycerol-3-phosphate acyltransferase: Thewi_1576, Thewi_1749.
- D-Ribulose 5-phosphate <=> D-Xylulose 5-phosphate (R01529, EC 5.1.3.1). Catalysed by ribulose-phosphate 3-epimerase: Thewi_1451.
- D-Fructose 6-phosphate <=> D-Fructose 1,6-bisphosphate. ATP + D-Fructose 6-phosphate <=> ADP + D-Fructose 1,6-bisphosphate (R00756, EC 2.7.1.11). Catalysed by 6-phosphofructokinase 1: Thewi_0306, Thewi_1787; ATP-dependent phosphofructokinase / diphosphate-dependent phosphofructokinase: Thewi_2059.
- D-Fructose 1,6-bisphosphate <=> Glycerone phosphate + D-Glyceraldehyde 3-phosphate (R01068, EC 4.1.2.13). Catalysed by fructose 1,6-bisphosphate aldolase/phosphatase: Thewi_0283; fructose-bisphosphate aldolase, class II: Thewi_0148, Thewi_1733.
- D-Glyceraldehyde 3-phosphate <=> Glycerone phosphate (R01015, EC 5.3.1.1). Catalysed by triosephosphate isomerase (TIM): Thewi_1687.
- D-Glyceraldehyde 3-phosphate <=> 3-Phospho-D-glyceroyl phosphate. D-Glyceraldehyde 3-phosphate + Orthophosphate + NAD+ <=> 3-Phospho-D-glyceroyl phosphate + NADH + H+ (R01061, EC 1.2.1.12). Catalysed by glyceraldehyde 3-phosphate dehydrogenase (phosphorylating): Thewi_1689.
- D-Glyceraldehyde 3-phosphate + D-Fructose 6-phosphate <=> D-Erythrose 4-phosphate + D-Xylulose 5-phosphate. D-Fructose 6-phosphate + D-Glyceraldehyde 3-phosphate <=> D-Erythrose 4-phosphate + D-Xylulose 5-phosphate (R01067, EC 2.2.1.1). Catalysed by transketolase: Thewi_0303, Thewi_0304, Thewi_1737, Thewi_1738, Thewi_2061, Thewi_2062.
- D-Glyceraldehyde 3-phosphate + Sedoheptulose 7-phosphate <=> D-Xylulose 5-phosphate + D-Ribose 5-phosphate. Sedoheptulose 7-phosphate + D-Glyceraldehyde 3-phosphate <=> D-Ribose 5-phosphate + D-Xylulose 5-phosphate (R01641, EC 2.2.1.1). Catalysed by transketolase: Thewi_0303, Thewi_0304, Thewi_1737, Thewi_1738, Thewi_2061, Thewi_2062.
- D-Ribose 5-phosphate <=> 5-Phospho-alpha-D-ribose 1-diphosphate. ATP + D-Ribose 5-phosphate <=> AMP + 5-Phospho-alpha-D-ribose 1-diphosphate (R01049, EC 2.7.6.1). Catalysed by ribose-phosphate pyrophosphokinase: Thewi_2577.
- D-Ribose 5-phosphate <=> D-Ribulose 5-phosphate (R01056, EC 5.3.1.6). Catalysed by ribose 5-phosphate isomerase B: Thewi_0157, Thewi_1736.
- D-Glyceraldehyde 3-phosphate + Sedoheptulose 7-phosphate <=> D-Erythrose 4-phosphate + D-Fructose 6-phosphate. Sedoheptulose 7-phosphate + D-Glyceraldehyde 3-phosphate <=> D-Erythrose 4-phosphate + D-Fructose 6-phosphate (R08575, EC 2.2.1.2). Catalysed by transaldolase: Thewi_1739, Thewi_1870.
- D-Fructose 6-phosphate <=> D-Fructose 1,6-bisphosphate. D-Fructose 1,6-bisphosphate + H2O <=> D-Fructose 6-phosphate + Orthophosphate (R00762, EC 3.1.3.11). Catalysed by fructose 1,6-bisphosphate aldolase/phosphatase: Thewi_0283.
- D-Fructose 6-phosphate <=> D-Fructose 1,6-bisphosphate. Diphosphate + D-Fructose 6-phosphate <=> Orthophosphate + D-Fructose 1,6-bisphosphate (R00764, EC 2.7.1.90). Catalysed by ATP-dependent phosphofructokinase / diphosphate-dependent phosphofructokinase: Thewi_2059.
- 2-Oxoadipate <=> Glutaryl-CoA. 2-Oxoadipate + CoA + NAD+ <=> Glutaryl-CoA + CO2 + NADH + H+ (R01933, EC 1.2.1.-). Catalysed by dihydrolipoyl dehydrogenase: Thewi_0096, Thewi_0296.
- Indole <=> L-Tryptophan. L-Serine + Indole <=> L-Tryptophan + H2O (R00674, EC 4.2.1.20). Catalysed by tryptophan synthase alpha chain: Thewi_1518; tryptophan synthase beta chain: Thewi_1519.
- S-Adenosyl-L-methionine <=> S-Adenosylmethioninamine. S-Adenosyl-L-methionine + H+ <=> S-Adenosylmethioninamine + CO2 (R00178, EC 4.1.1.50). Catalysed by S-adenosylmethionine decarboxylase: Thewi_1310.
- L-Arginine <=> L-Citrulline. L-Arginine + H2O <=> L-Citrulline + Ammonia (R00552, EC 3.5.3.6). Catalysed by arginine deiminase: Thewi_0112, Thewi_0602.
- L-Arginine <=> Agmatine. L-Arginine <=> Agmatine + CO2 (R00566, EC 4.1.1.19). Catalysed by arginine decarboxylase: Thewi_1132.
- Agmatine <=> Putrescine. Agmatine + H2O <=> Putrescine + Urea (R01157, EC 3.5.3.11). Catalysed by agmatinase: Thewi_1289.
- Prephenate <=> 3-(4-Hydroxyphenyl)pyruvate. Prephenate + NAD+ <=> 3-(4-Hydroxyphenyl)pyruvate + CO2 + NADH + H+ (R01728, EC 1.3.1.12). Catalysed by prephenate dehydrogenase: Thewi_1108.
- Isocitrate <=> Oxalosuccinate. Isocitrate + NADP+ <=> Oxalosuccinate + NADPH + H+ (R01899, EC 1.1.1.42). Catalysed by isocitrate dehydrogenase: Thewi_0462.
- Oxalosuccinate <=> 2-Oxoglutarate. Oxalosuccinate <=> 2-Oxoglutarate + CO2 (R00268, EC 1.1.1.42). Catalysed by isocitrate dehydrogenase: Thewi_0462.
- (S)-Malate <=> Fumarate. (S)-Malate <=> Fumarate + H2O (R01082, EC 4.2.1.2). Catalysed by fumarate hydratase subunit alpha: Thewi_0086; fumarate hydratase subunit beta: Thewi_0087.
- D-Glucose 1-phosphate <=> alpha-D-Glucose 6-phosphate (R00959, EC 5.4.2.2). Catalysed by phosphoglucomutase: Thewi_2676; phosphomannomutase / phosphoglucomutase: Thewi_0859.
- alpha-D-Glucose 6-phosphate <=> beta-D-Glucose 6-phosphate (R02739, EC 5.3.1.9). Catalysed by glucose-6-phosphate isomerase: Thewi_1768; glucose-6-phosphate isomerase, archaeal: Thewi_2128, Thewi_2129.
- beta-D-Glucose 6-phosphate <=> D-Glucono-1,5-lactone 6-phosphate. beta-D-Glucose 6-phosphate + NADP+ <=> D-Glucono-1,5-lactone 6-phosphate + NADPH + H+ (R02736, EC 1.1.1.363, 1.1.1.49). Catalysed by glucose-6-phosphate 1-dehydrogenase: Thewi_1099.
- 6-Phospho-D-gluconate <=> D-Ribulose 5-phosphate. 6-Phospho-D-gluconate + NADP+ <=> D-Ribulose 5-phosphate + CO2 + NADPH + H+ (R01528, EC 1.1.1.44). Catalysed by 6-phosphogluconate dehydrogenase: Thewi_1098, Thewi_1913.
- 6-Phospho-D-gluconate <=> D-Ribulose 5-phosphate. 6-Phospho-D-gluconate + NAD+ <=> D-Ribulose 5-phosphate + CO2 + NADH + H+ (R10221, EC 1.1.1.343). Catalysed by 6-phosphogluconate dehydrogenase: Thewi_1098, Thewi_1913.
- beta-D-Glucose 6-phosphate <=> D-Glucono-1,5-lactone 6-phosphate. beta-D-Glucose 6-phosphate + NAD+ <=> D-Glucono-1,5-lactone 6-phosphate + NADH + H+ (R10907, EC 1.1.1.363). Catalysed by glucose-6-phosphate 1-dehydrogenase: Thewi_1099.
- alpha-D-Glucose 6-phosphate <=> beta-D-Fructose 6-phosphate (R02740, EC 5.3.1.9). Catalysed by glucose-6-phosphate isomerase: Thewi_1768; glucose-6-phosphate isomerase, archaeal: Thewi_2128, Thewi_2129.
- alpha-D-Glucose 6-phosphate <=> D-Fructose 6-phosphate (R13199, EC 5.3.1.9). Catalysed by glucose-6-phosphate isomerase: Thewi_1768; glucose-6-phosphate isomerase, archaeal: Thewi_2128, Thewi_2129.
- D-Glucose 1-phosphate <=> D-Glucose 6-phosphate (R08639, EC 5.4.2.2). Catalysed by phosphoglucomutase: Thewi_2676; phosphomannomutase / phosphoglucomutase: Thewi_0859.
- D-Glucose 6-phosphate <=> D-Glucose. ATP + D-Glucose <=> ADP + D-Glucose 6-phosphate (R00299, EC 2.7.1.2). Catalysed by glucokinase: Thewi_0099, Thewi_1934.
- D-Glucose 6-phosphate <=> D-Fructose 6-phosphate (R00771, EC 5.3.1.9). Catalysed by glucose-6-phosphate isomerase: Thewi_1768; glucose-6-phosphate isomerase, archaeal: Thewi_2128, Thewi_2129.
- 1D-myo-Inositol 3-phosphate <=> myo-Inositol. 1D-myo-Inositol 3-phosphate + H2O <=> myo-Inositol + Orthophosphate (R01187, EC 3.1.3.25). Catalysed by myo-inositol-1(or 4)-monophosphatase: Thewi_1872.
- Starch <=> D-Glucose 1-phosphate. Starch + Orthophosphate <=> Amylose + D-Glucose 1-phosphate (R02111, EC 2.4.1.1). Catalysed by glycogen phosphorylase: Thewi_1767.
- Starch <=> Maltose + Dextrin. Starch <=> Dextrin + Maltose (R02112, EC 3.2.1.133). Catalysed by cyclomaltodextrinase / maltogenic alpha-amylase / neopullulanase: Thewi_1794.
- Maltodextrin <=> Maltose. Maltodextrin + H2O <=> Maltose (R11262, EC 3.2.1.133). Catalysed by cyclomaltodextrinase / maltogenic alpha-amylase / neopullulanase: Thewi_1794.
- alpha,alpha-Trehalose <=> D-Glucose. alpha,alpha-Trehalose + Orthophosphate <=> D-Glucose + beta-D-Glucose 1-phosphate (R02727, EC 2.4.1.64). Catalysed by alpha,alpha-trehalose phosphorylase: Thewi_0907.
- L-Homoserine <=> O-Succinyl-L-homoserine. Succinyl-CoA + L-Homoserine <=> CoA + O-Succinyl-L-homoserine (R01777, EC 2.3.1.46). Catalysed by homoserine O-acetyltransferase/O-succinyltransferase: Thewi_2049.
- L-Threonine <=> Glycine. L-Threonine <=> Glycine + Acetaldehyde (R00751, EC 4.1.2.48). Catalysed by threonine aldolase: Thewi_0265.
- Aminofructose 6-phosphate <=> Iminoerythrose 4-phosphate. Aminofructose 6-phosphate + D-Ribose 5-phosphate <=> Iminoerythrose 4-phosphate + Sedoheptulose 7-phosphate (R06590, EC 2.2.1.1). Catalysed by transketolase: Thewi_0303, Thewi_0304, Thewi_1737, Thewi_1738, Thewi_2061, Thewi_2062.
- AMP <=> ADP. ATP + AMP <=> 2 ADP (R00127, EC 2.7.4.3). Catalysed by adenylate kinase: Thewi_2235.
- IMP <=> 1-(5'-Phosphoribosyl)-5-formamido-4-imidazolecarboxamide. IMP + H2O <=> 1-(5'-Phosphoribosyl)-5-formamido-4-imidazolecarboxamide (R01127, EC 3.5.4.10). Catalysed by phosphoribosylaminoimidazolecarboxamide formyltransferase / IMP cyclohydrolase: Thewi_0677.
- IMP <=> Xanthosine 5'-phosphate. IMP + NAD+ + H2O <=> Xanthosine 5'-phosphate + NADH + H+ (R01130, EC 1.1.1.205). Catalysed by IMP dehydrogenase: Thewi_0666.
- Xanthosine 5'-phosphate <=> Xanthine. Xanthosine 5'-phosphate + Diphosphate <=> Xanthine + 5-Phospho-alpha-D-ribose 1-diphosphate (R02142, EC 2.4.2.8). Catalysed by hypoxanthine phosphoribosyltransferase: Thewi_2335.
- Xanthosine 5'-phosphate <=> Xanthosine. Xanthosine 5'-phosphate + H2O <=> Xanthosine + Orthophosphate (R02719, EC 3.1.3.5). Catalysed by 5'/3'-nucleotidase: Thewi_1293; 2',3'-cyclic-nucleotide 2'-phosphodiesterase / 3'-nucleotidase / 5'-nucleotidase: Thewi_0397.
- Xanthosine <=> Xanthine. Xanthosine + Orthophosphate <=> Xanthine + alpha-D-Ribose 1-phosphate (R02297, EC 2.4.2.1). Catalysed by purine-nucleoside phosphorylase: Thewi_1678.
- L-Asparagine <=> L-Aspartate. L-Asparagine + H2O <=> L-Aspartate + Ammonia (R00485, EC 3.5.1.1). Catalysed by L-asparaginase: Thewi_1051.
- L-Asparagine <=> L-Aspartate. ATP + L-Aspartate + L-Glutamine + H2O <=> AMP + Diphosphate + L-Asparagine + L-Glutamate (R00578, EC 6.3.5.4). Catalysed by asparagine synthase (glutamine-hydrolysing): Thewi_0579, Thewi_1014.
- (S)-Lactate <=> Pyruvate. (S)-Lactate + NAD+ <=> Pyruvate + NADH + H+ (R00703, EC 1.1.1.27). Catalysed by L-lactate dehydrogenase: Thewi_0277.
- Ethanol <=> Acetaldehyde. Ethanol + NAD+ <=> Acetaldehyde + NADH + H+ (R00754, EC 1.1.1.1). Catalysed by acetaldehyde dehydrogenase / alcohol dehydrogenase: Thewi_2535.
- 5-Phosphoribosylamine <=> 5-Phospho-alpha-D-ribose 1-diphosphate. 5-Phosphoribosylamine + Diphosphate + L-Glutamate <=> L-Glutamine + 5-Phospho-alpha-D-ribose 1-diphosphate + H2O (R01072, EC 2.4.2.14). Catalysed by amidophosphoribosyltransferase: Thewi_0674.
- L-Leucine <=> 4-Methyl-2-oxopentanoate. L-Leucine + H2O + NAD+ <=> 4-Methyl-2-oxopentanoate + Ammonia + NADH + H+ (R01088, EC 1.4.1.9). Catalysed by leucine dehydrogenase: Thewi_2187.
- L-Leucine <=> 4-Methyl-2-oxopentanoate. L-Leucine + 2-Oxoglutarate <=> 4-Methyl-2-oxopentanoate + L-Glutamate (R01090, EC 2.6.1.42). Catalysed by branched-chain amino acid aminotransferase: Thewi_1022.
- Butanoyl-CoA <=> Crotonoyl-CoA. Butanoyl-CoA + FAD <=> FADH2 + Crotonoyl-CoA (R01175, EC 1.3.8.1). Catalysed by butyryl-CoA dehydrogenase: Thewi_0616.
- beta-D-Glucose <=> beta-D-Glucose 6-phosphate. ATP + beta-D-Glucose <=> ADP + beta-D-Glucose 6-phosphate (R01600, EC 2.7.1.2). Catalysed by glucokinase: Thewi_0099, Thewi_1934.
- Apo-[acyl-carrier protein] <=> Acyl-carrier protein. CoA + Apo-[acyl-carrier protein] <=> Adenosine 3',5'-bisphosphate + Acyl-carrier protein (R01625, EC 2.7.8.7). Catalysed by holo-[acyl-carrier protein] synthase: Thewi_2074.
- alpha-D-Glucose <=> alpha-D-Glucose 6-phosphate. ATP + alpha-D-Glucose <=> ADP + alpha-D-Glucose 6-phosphate (R01786, EC 2.7.1.2). Catalysed by glucokinase: Thewi_0099, Thewi_1934.
- N-Acetylornithine <=> N-Acetyl-L-glutamate 5-semialdehyde. N-Acetylornithine + 2-Oxoglutarate <=> N-Acetyl-L-glutamate 5-semialdehyde + L-Glutamate (R02283, EC 2.6.1.11). Catalysed by acetylornithine/N-succinyldiaminopimelate aminotransferase: Thewi_2510.
- Prunasin <=> Mandelonitrile. Prunasin + H2O <=> Mandelonitrile + D-Glucose (R02558, EC 3.2.1.21). Catalysed by beta-glucosidase: Thewi_0226, Thewi_0409.
- (R,R)-Butane-2,3-diol <=> (R)-Acetoin. (R,R)-Butane-2,3-diol + NAD+ <=> (R)-Acetoin + NADH + H+ (R02946, EC 1.1.1.4). Catalysed by meso-butanediol dehydrogenase / (S,S)-butanediol dehydrogenase / diacetyl reductase: Thewi_1877.
- Prunasin <=> Amygdalin. Prunasin + D-Glucose <=> Amygdalin + H2O (R02985, EC 3.2.1.21). Catalysed by beta-glucosidase: Thewi_0226, Thewi_0409.
- (S)-3-Hydroxybutanoyl-CoA <=> Crotonoyl-CoA. (S)-3-Hydroxybutanoyl-CoA <=> Crotonoyl-CoA + H2O (R03026, EC 4.2.1.150). Catalysed by short-chain-enoyl-CoA hydratase: Thewi_0615.
- (S)-2-Methylbutanoyl-CoA <=> 2-Methylbut-2-enoyl-CoA. (S)-2-Methylbutanoyl-CoA + Acceptor <=> 2-Methylbut-2-enoyl-CoA + Reduced acceptor (R03172, EC 1.3.8.1). Catalysed by butyryl-CoA dehydrogenase: Thewi_0616.
- (S,S)-Butane-2,3-diol <=> (S)-Acetoin. (S,S)-Butane-2,3-diol + NAD+ <=> (S)-Acetoin + NADH + H+ (R03707, EC 1.1.1.76). Catalysed by meso-butanediol dehydrogenase / (S,S)-butanediol dehydrogenase / diacetyl reductase: Thewi_1877; meso-butanediol dehydrogenase / (S,S)-butanediol dehydrogenase / diacetyl reductase: Thewi_0199.
- 5-Phosphoribosylamine <=> 5'-Phosphoribosylglycinamide. ATP + 5-Phosphoribosylamine + Glycine <=> ADP + Orthophosphate + 5'-Phosphoribosylglycinamide (R04144, EC 6.3.4.13). Catalysed by phosphoribosylamine---glycine ligase: Thewi_0678.
- 5'-Phosphoribosylglycinamide <=> 5'-Phosphoribosyl-N-formylglycinamide. 10-Formyltetrahydrofolate + 5'-Phosphoribosylglycinamide <=> Tetrahydrofolate + 5'-Phosphoribosyl-N-formylglycinamide (R04325, EC 2.1.2.2). Catalysed by phosphoribosylglycinamide formyltransferase 1: Thewi_0676.
- 5'-Phosphoribosyl-N-formylglycinamide <=> 2-(Formamido)-N1-(5'-phosphoribosyl)acetamidine. ATP + 5'-Phosphoribosyl-N-formylglycinamide + L-Glutamine + H2O <=> ADP + Orthophosphate + 2-(Formamido)-N1-(5'-phosphoribosyl)acetamidine + L-Glutamate (R04463, EC 6.3.5.3). Catalysed by phosphoribosylformylglycinamidine synthase subunit PurS: Thewi_0671; phosphoribosylformylglycinamidine synthase subunit PurQ / glutaminase: Thewi_0672; phosphoribosylformylglycinamidine synthase subunit PurL: Thewi_0673.
- 2-(Formamido)-N1-(5'-phosphoribosyl)acetamidine <=> Aminoimidazole ribotide. ATP + 2-(Formamido)-N1-(5'-phosphoribosyl)acetamidine <=> ADP + Orthophosphate + Aminoimidazole ribotide (R04208, EC 6.3.3.1). Catalysed by phosphoribosylformylglycinamidine cyclo-ligase: Thewi_0675.
- 5-Carboxyamino-1-(5-phospho-D-ribosyl)imidazole <=> 1-(5-Phospho-D-ribosyl)-5-amino-4-imidazolecarboxylate (R07405, EC 5.4.99.18). Catalysed by 5-(carboxyamino)imidazole ribonucleotide mutase: Thewi_0669.
- 1-(5-Phospho-D-ribosyl)-5-amino-4-imidazolecarboxylate <=> 1-(5'-Phosphoribosyl)-5-amino-4-(N-succinocarboxamide)-imidazole. ATP + 1-(5-Phospho-D-ribosyl)-5-amino-4-imidazolecarboxylate + L-Aspartate <=> ADP + Orthophosphate + 1-(5'-Phosphoribosyl)-5-amino-4-(N-succinocarboxamide)-imidazole (R04591, EC 6.3.2.6). Catalysed by phosphoribosylaminoimidazole-succinocarboxamide synthase: Thewi_0670.
- 1-(5'-Phosphoribosyl)-5-amino-4-(N-succinocarboxamide)-imidazole <=> 1-(5'-Phosphoribosyl)-5-amino-4-imidazolecarboxamide. 1-(5'-Phosphoribosyl)-5-amino-4-(N-succinocarboxamide)-imidazole <=> Fumarate + 1-(5'-Phosphoribosyl)-5-amino-4-imidazolecarboxamide (R04559, EC 4.3.2.2). Catalysed by adenylosuccinate lyase: Thewi_1322.
- 1-(5'-Phosphoribosyl)-5-amino-4-imidazolecarboxamide <=> 1-(5'-Phosphoribosyl)-5-formamido-4-imidazolecarboxamide. 10-Formyltetrahydrofolate + 1-(5'-Phosphoribosyl)-5-amino-4-imidazolecarboxamide <=> Tetrahydrofolate + 1-(5'-Phosphoribosyl)-5-formamido-4-imidazolecarboxamide (R04560, EC 2.1.2.3). Catalysed by phosphoribosylaminoimidazolecarboxamide formyltransferase / IMP cyclohydrolase: Thewi_0677.
- meso-2,3-Butanediol <=> (R)-Acetoin. meso-2,3-Butanediol + NAD+ <=> (R)-Acetoin + NADH + H+ (R10505, EC 1.1.1.-). Catalysed by meso-butanediol dehydrogenase / (S,S)-butanediol dehydrogenase / diacetyl reductase: Thewi_1877; meso-butanediol dehydrogenase / (S,S)-butanediol dehydrogenase / diacetyl reductase: Thewi_0199.
- UDP-glucose <=> D-Glucose 1-phosphate. UTP + D-Glucose 1-phosphate <=> Diphosphate + UDP-glucose (R00289, EC 2.7.7.9). Catalysed by UTP--glucose-1-phosphate uridylyltransferase: Thewi_0860.
- D-Fructose <=> D-Fructose 6-phosphate. ATP + D-Fructose <=> ADP + D-Fructose 6-phosphate (R00760, EC 2.7.1.4). Catalysed by fructokinase: Thewi_1857.
- Sucrose <=> D-Fructose. Sucrose + H2O <=> D-Fructose + D-Glucose (R00801, EC 3.2.1.20, 3.2.1.26). Catalysed by alpha-glucosidase: Thewi_0006; beta-fructofuranosidase: Thewi_1858.
- Enzyme N6-(dihydrolipoyl)lysine + NAD+ <=> Enzyme N6-(lipoyl)lysine + NADH + H+ (R07618, EC 1.8.1.4). Catalysed by dihydrolipoyl dehydrogenase: Thewi_0096, Thewi_0296.

## Other genes on the map
- Thewi_1066: pyruvate, phosphate dikinase [K01006; EC 2.7.9.1]
- Thewi_1431: Phosphate acyltransferase [K03621; EC 2.3.1.274]

## Modules complete in this genome
- Valine/isoleucine biosynthesis, pyruvate => valine / 2-oxobutanoate => isoleucine (M00019)
- Cysteine biosynthesis, serine => cysteine (M00021)
- Shikimate pathway, phosphoenolpyruvate + erythrose-4P => chorismate (M00022)
- Tryptophan biosynthesis, chorismate => tryptophan (M00023)
- Histidine biosynthesis, PRPP => histidine (M00026)
- Threonine biosynthesis, aspartate => homoserine => threonine (M00018)
- Leucine biosynthesis, 2-oxoisovalerate => 2-oxoisocaproate (M00432)
- dTDP-L-Rha biosynthesis, Glc-1P => dTDP-L-Rha (M00793)
